De Novo Triacylglycerol Biosynthesis TG(20:3(8Z,11Z,14Z)/20:5(5Z,8Z,11Z,14Z,17Z)/22:1(13Z)) (SMP0067987, PW068997)

Organism: Mus musculus
Category: Metabolite Pathway / Metabolic

Description:
A triglyceride (TG, triacylglycerol, TAG, or triacylglyceride) is an ester derived from glycerol and three fatty acids. Triglycerides are the main constituents of body fat in humans and other animals, as well as vegetable fat. They are also present in the blood to enable the bidirectional transference of adipose fat and blood glucose from the liver, and are a major component of human skin oils (Wikipedia). De novo biosynthesis of triglycerides is also known as the phosphatidic acid pathway, and it is mainly associated with the liver and adipose tissue. All membrane-localized enzymes are coloured dark green in the image. First, dihydroxyacetone phosphate (or glycerone phosphate) from glycolysis is used by the cytosolic enzyme glycerol-3-phosphate dehydrogenase [NAD(+)] to synthesize sn-glycerol 3-phosphate. Second, the mitochondrial outer membrane enzyme glycerol-3-phosphate acyltransferase esterifies an acyl-group to the sn-1 position of sn-glycerol 3-phosphate to form 1-acyl-sn-glycerol 3-phosphate (lysophosphatidic acid or LPA). The next three steps are localized to the endoplasmic reticulum membrane. The enzyme 1-acyl-sn-glycerol-3-phosphate acyltransferase converts LPA into phosphatidic acid (1,2-diacyl-sn-glycerol 3-phosphate) by esterifying an acyl-group to the sn-2 position of the glycerol backbone. Next, magnesium-dependent phosphatidate phosphatase catalyzes the conversion of phosphatidic acid into diacylglycerol. Last, the enzyme diacylglycerol O-acyltransferase synthesizes triacylglycerol from diacylglycerol and a fatty acyl-CoA.

Steps:
1. NADH + Dihydroxyacetone phosphate + Hydrogen Ion => NAD + Glycerol 3-phosphate; catalyst: Glycerol-3-phosphate dehydrogenase [NAD(+)], cytoplasmic (Gpd1)
2. Dihomo-gamma-Linolenoyl-CoA + Glycerol 3-phosphate => Coenzyme A + LPA(20:3(8Z,11Z,14Z)/0:0); catalyst: Glycerol-3-phosphate acyltransferase 1, mitochondrial (Gpam)
3. Transport: LPA(20:3(8Z,11Z,14Z)/0:0) [Mitochondrial Outer Membrane] => LPA(20:3(8Z,11Z,14Z)/0:0) [Endoplasmic Reticulum Membrane]
4. Eicosapentaenoyl-CoA + LPA(20:3(8Z,11Z,14Z)/0:0) => Coenzyme A + PA(20:3(8Z,11Z,14Z)/20:5(5Z,8Z,11Z,14Z,17Z)); catalyst: 1-acyl-sn-glycerol-3-phosphate acyltransferase beta (Agpat2)
5. Water + PA(20:3(8Z,11Z,14Z)/20:5(5Z,8Z,11Z,14Z,17Z)) => DG(20:3(8Z,11Z,14Z)/20:5(5Z,8Z,11Z,14Z,17Z)/0:0) + Phosphate; catalyst: Phosphatidate phosphatase LPIN1 (Lpin1)
6. DG(20:3(8Z,11Z,14Z)/20:5(5Z,8Z,11Z,14Z,17Z)/0:0) + Erucoyl-CoA => Coenzyme A + TG(20:3(8Z,11Z,14Z)/20:5(5Z,8Z,11Z,14Z,17Z)/22:1(13Z)); catalyst: Diacylglycerol O-acyltransferase 1 (Dgat1)

Linked pathways:
Glycolysis via Dihydroxyacetone phosphate

Proteins:
Diacylglycerol O-acyltransferase 1 (Dgat1, Q9Z2A7); Glycerol-3-phosphate acyltransferase 1, mitochondrial (Gpam, Q61586); Phosphatidate phosphatase LPIN1 (Lpin1, Q91ZP3); 1-acyl-sn-glycerol-3-phosphate acyltransferase beta (Agpat2, Q8K3K7); Glycerol-3-phosphate dehydrogenase [NAD(+)], cytoplasmic (Gpd1, P13707)

Metabolites:
Coenzyme A; DG(20:3(8Z,11Z,14Z)/20:5(5Z,8Z,11Z,14Z,17Z)/0:0); Dihomo-gamma-Linolenoyl-CoA; Dihydroxyacetone phosphate; Eicosapentaenoyl-CoA; Erucoyl-CoA; Glycerol 3-phosphate; Hydrogen Ion; LPA(20:3(8Z,11Z,14Z)/0:0); NAD; NADH; PA(20:3(8Z,11Z,14Z)/20:5(5Z,8Z,11Z,14Z,17Z)); Phosphate; TG(20:3(8Z,11Z,14Z)/20:5(5Z,8Z,11Z,14Z,17Z)/22:1(13Z)); Water

References:
PMID 8944226, PMID 3027100, PMID 3755721, PMID 3015943, PMID 11792863, PMID 11138012, PMID 16141072